data_sd07_AG (SysBioInra/RBApy): Lipopolysaccharide biosynthesis
Organism: Synechocystis sp. PCC 6803
5 reactions and 4 genes.

reaction | equation | compartment | EC | gene rule | PMID
UDP-N-acetylglucosamine acyltransferase | (R)-3-Hydroxytetradecanoyl-[acyl-carrier protein] + UDP-N-acetyl-D-glucosamine <=> acyl carrier protein + UDP-3-O-(3-hydroxytetradecanoyl)-N-acetylglucosamine | cytosplasm | 2.3.1.129 | sll0379 | -
UDP-3-O-acetylglucosamine deacetylase | H2O + UDP-3-O-(3-hydroxytetradecanoyl)-N-acetylglucosamine => Acetate + UDP-3-O-(3-hydroxytetradecanoyl)-D-glucosamine | cytosplasm | 3.5.1.- | sll1508 | -
UDP-3-O-(3-hydroxymyristoyl)glucosamine acyltransferase | (R)-3-Hydroxytetradecanoyl-[acyl-carrier protein] + UDP-3-O-(3-hydroxytetradecanoyl)-D-glucosamine => H+ + acyl carrier protein + UDP-2,3-bis(3-hydroxytetradecanoyl)glucosamine | cytosplasm | 2.3.1.- | slr0776 | -
Lipid A disaccaride synthase | 2,3-Bis(3-hydroxytetradecanoyl)-beta-D-glucosaminyl 1-phosphate + UDP-2,3-bis(3-hydroxytetradecanoyl)glucosamine => H+ + UDP + Lipid A Disaccharide | cytosplasm | 2.4.1.182 | slr0015 | -
UDP-sugar hydrolase | H2O + UDP-2,3-bis(3-hydroxytetradecanoyl)glucosamine => 2 H+ + 2,3-Bis(3-hydroxytetradecanoyl)-beta-D-glucosaminyl 1-phosphate + UMP | cytosplasm | 3.6.1.54 | - | -

Genes: slr0015, slr0776, sll0379, sll1508